Reactions with no subsystem in Escherichia coli 99 0814
Subsystem of AGORA2 Escherichia coli 99 0814, a genome-scale metabolic model of Escherichia coli 99 0814, version 2.01. It holds 39 reactions and 21 genes.

- ADP [cytosol] + 4 H+ [periplasm] + phosphate [cytosol] => ATP [cytosol] + H2O [cytosol] + 3 H+ [cytosol]. ATP synthase (four protons for one ATP), periplasmatic, no gene assigned.
- 2 H+ [cytosol] + 0.5 O2 [cytosol] + Ubiquinol-8 [cytosol] => H2O [cytosol] + 2 H+ [periplasm] + Ubiquinone-8 [cytosol]. cytochrome oxidase bd (ubiquinol-8: 2 protons), periplasmatic, no gene assigned.
- Formate [cytosol] + 3 H+ [cytosol] + Ubiquinone-8 [cytosol] => CO2 [cytosol] + 2 H+ [periplasm] + Ubiquinol-8 [cytosol]. formate dehydrogenase (quinone-8: 2 protons), periplasmatic, no gene assigned.
- Reduced FMN + Isethionic acid + O2 => FMN + glycolaldehyde + H2O + H+ + Sulfite in the cytosol. FMNH2-dependent monooxygenase (EC 1.14.14.5), encoded by WP_000055981.1 or BC51_RS17985.
- Reduced FMN + methanesulfonate + O2 => formaldehyde + FMN + H2O + H+ + Sulfite in the cytosol. FMNH2-dependent monooxygenase (methanesulfonate) (EC 1.14.14.34, 1.14.14.5, 1.14.14.), encoded by BC51_RS17985 or WP_000055981.1.
- ethanesulfonate + Reduced FMN + O2 => Acetaldehyde + FMN + H2O + H+ + Sulfite in the cytosol. FMNH2-dependent monooxygenase (ethanesulfonate), encoded by WP_000055981.1 or BC51_RS17985.
- butanesulfonate + Reduced FMN + O2 => Butanal + FMN + H2O + H+ + Sulfite in the cytosol. FMNH2-dependent monooxygenase (butanesulfonate) (EC 1.14.14.5), encoded by BC51_RS17985 or WP_000055981.1.
- Reduced FMN + hexanesulfonate + O2 => FMN + H2O + H+ + hexanal + Sulfite in the cytosol. FMN-dependent monooxygenase (hexanesulfonate), encoded by WP_000055981.1 or BC51_RS17985.
- Reduced FMN + O2 + sulfoacetate => FMN + glyoxylate + H2O + H+ + Sulfite in the cytosol. FMNH2-dependent monooxygenase (sulfoacetate), encoded by BC51_RS17985 or WP_000055981.1.
- 2 Fe2+ + H+ + NAD+ <=> 2 Fe3+ + NADH in the cytosol. Fe2 NAD oxidoreductase, encoded by BC51_RS18610.
- 0.0030965 10-Formyltetrahydrofolate + 0.0030965 2-Demethylmenaquinone 8 + 0.0030965 5-Methyltetrahydrofolate + 0.0030965 acyl carrier protein + 0.025011 Peptidoglycan polymer (n subunits) + 0.0030965 Adenosylcobalamin + 0.42793 L-alanine + 0.0030965 S-Adenosyl-L-methionine + 0.2467 L-arginine + 0.20083 L-asparagine + 0.20083 L-aspartate + 40.1102 ATP + 0.0030965 calcium(2+) + 0.0030965 Chloride + 0.010648 cardiolipin (tetraoctadecanoyl, n-C18:0) + 0.010648 cardiolipin (14-methyl-hexadecanoyl, anteiso-C17) + 0.010648 cardiolipin (15-methyl-hexadecanoyl, iso-C17) + 0.0030965 CoA + 0.0030965 Co2+ + 0.025011 core oligosaccharide lipid A + 0.084104 CTP + 0.0030965 Cu2+ + 0.076147 L-cysteine + 0.015892 dATP + 0.016149 dCTP + 0.016149 dGTP + DNA replication + 0.02504 dTDP-L-rhamnose + 0.015892 dTTP + 0.0030965 FAD + 0.0030965 Fe2+ + 0.0030965 Fe3+ + 0.21909 L-glutamine + 0.21909 L-glutamate + 0.50987 Glycine + 0.0030965 Reduced glutathione + 0.13541 GTP + 35.5403 H2O + 0.079264 L-histidine + 0.2418 L-isoleucine + 0.0030965 potassium + 0.02504 KDO(2)-lipid IV(A) with laurate + 0.37539 L-leucine + 0.28544 L-lysine + 0.1278 L-methionine + 0.0030965 magnesium + 0.0030965 Mn2+ + 0.0030965 Menaquinone 8 + 0.0030965 NAD+ + 0.0030965 NADP+ + 0.010648 phosphatidylethanolamine (dioctadecanoyl, n-C18:0) + 0.010648 Phosphatidylethanolamine (14-methyl-hexadecanoyl, anteiso-C17) + 0.010648 Phosphatidylethanolamine (15-methyl-hexadecanoyl, iso-C17) + 0.010648 Phosphatidylglycerol (dioctadecanoyl, n-C18:0) + 0.010648 Phosphatidylglycerol (14-methyl-hexadecanoyl, anteiso-C17) + 0.010648 Phosphatidylglycerol (15-methyl-hexadecanoyl, iso-C17) + 0.15452 L-phenylalanine + 0.0030965 Protoheme + 0.18435 L-proline + Protein biosynthesis + 0.0030965 Putrescine + 0.0030965 Pyridoxal 5-phosphate + 0.0030965 Ubiquinone-8 + 0.0030965 Riboflavin + RNA transcription + 0.17946 L-serine + 0.0030965 Siroheme + 0.0030965 sulfate + 0.0030965 Spermidine + 0.0030965 5,6,7,8-Tetrahydrofolate + 0.0030965 Thiamine diphosphate + 0.21107 L-threonine + 0.047202 L-tryptophan + 0.12068 L-tyrosine + 0.025011 Undecaprenyl diphosphate + 0.090832 UTP + 0.35223 L-valine + 0.0030965 Zinc => 0.025011 Peptidoglycan polymer (n-1 subunits) + 40 ADP + 0.0030965 apoprotein + Produced biomass + 0.0030965 Cobinamide + 0.0030965 5,6-Dimethylbenzimidazole + 40 H+ + 39.9969 phosphate + 0.4846 Diphosphate in the cytosol. bio1, no gene assigned.
- H+ + NADH + Riboflavin => NAD+ + Reduced riboflavin in the cytosol. flavin reductase (NAD) (EC 1.5.1.36, 1.5.1.41), encoded by BC51_RS20240.
- Reduced ferredoxin + NADP+ => Oxidized ferredoxin + H+ + NADPH in the cytosol. frdo (EC 1.18.1.2), encoded by WP_001287049.1 or BC51_RS02470 or WP_000796310.1.
- Reduced ferredoxin => Oxidized ferredoxin + Hydrogen in the cytosol. hydrogen:ferredoxin oxidoreductase (EC 1.12.7.2), no gene assigned.
- Hydrogen [cytosol] + 2 H+ [cytosol] + Ubiquinone-8 [cytosol] => 2 H+ [periplasm] + Ubiquinol-8 [cytosol]. hydrogenase (ubiquinone-8: 2 protons), periplasmatic, no gene assigned.
- Hydrogen [cytosol] + 2 H+ [cytosol] + Menaquinone 8 [cytosol] => 2 H+ [periplasm] + Menaquinol 8 [cytosol]. Hydrogenase (menaquinone8: 2 protons), periplasmatic, no gene assigned.
- 4 H+ [cytosol] + Menaquinol 8 [cytosol] + 0.5 O2 [cytosol] => H2O [cytosol] + 4 H+ [periplasm] + Menaquinone 8 [cytosol]. Cytochrome oxidase, proton pump (Menaquinol), periplasmatic, no gene assigned.
- H+ + Menaquinone 8 + NADH => Menaquinol 8 + NAD+ in the cytosol. NADH dehydrogenase (menaquinone-8 & 0 protons) (EC 1.6.5.3), encoded by WP_001301763.1 or BC51_RS16390.
- 2 H+ [cytosol] + Menaquinol 8 [cytosol] + 0.5 O2 [cytosol] => H2O [cytosol] + 2 H+ [periplasm] + Menaquinone 8 [cytosol]. cytochrome oxidase bd (menaquinol-8: 2 protons), periplasmatic, no gene assigned.
- Dimethyl sulfoxide + Menaquinol 8 => Dimethyl sulfide + H2O + Menaquinone 8 in the cytosol. Dimethyl sulfoxide reductase (Menaquinol 8) (EC 1.8.5.3), encoded by (BC51_RS09125 or BC51_RS18175) and (BC51_RS18180 or BC51_RS09120) and (BC51_RS18170 or BC51_RS09130).
- Dimethyl sulfoxide [periplasm] + Menaquinol 8 [cytosol] => Dimethyl sulfide [periplasm] + H2O [periplasm] + Menaquinone 8 [cytosol]. Dimethyl sulfoxide reductase (Menaquinol), periplasmatic, no gene assigned.
- 2 H+ [periplasm] + 3 Menaquinol 8 [cytosol] + Nitrite [periplasm] => 2 H2O [periplasm] + 3 Menaquinone 8 [cytosol] + Ammonium [periplasm]. Ammonia-forming cytochrome c nitrite reductase, periplasmic (Menaquinol), periplasmatic, no gene assigned.
- 2 H+ [cytosol] + Menaquinol 8 [cytosol] + Nitrate [cytosol] => H2O [cytosol] + 2 H+ [periplasm] + Menaquinone 8 [cytosol] + Nitrite [cytosol]. Nitrate reductase (Menaquinol-8), periplasmatic, no gene assigned.
- 6 Ferricytochrome c + 2 H2O + Ammonium <=> 6 Ferrocytochrome C + 8 H+ + Nitrite in the cytosol. Cytochrome c nitrite reductase (EC 1.7.2.2), encoded by BC51_RS01635.
- Menaquinol 8 [cytosol] + Nitrate [periplasm] => H2O [periplasm] + Menaquinone 8 [cytosol] + Nitrite [periplasm]. Respiratory nitrate reductase, periplasmic (Menaquinol), periplasmatic, no gene assigned.
- 2 H+ [periplasm] + Nitrite [periplasm] + 3 Ubiquinol-8 [cytosol] => 2 H2O [periplasm] + Ammonium [periplasm] + 3 Ubiquinone-8 [cytosol]. Ammonia-forming cytochrome c nitrite reductase, periplasmic (Ubiquinol), periplasmatic, no gene assigned.
- H+ + Menaquinol 8 + Trimethylamine N-oxide => H2O + Menaquinone 8 + trimethylamine in the cytosol. Trimethylamine N-oxide reductase (menaquinol 8) (EC 1.6.6.9), encoded by (BC51_RS18180 or BC51_RS09120) and (BC51_RS18175 or BC51_RS09125) and (BC51_RS18170 or BC51_RS09130).
- H+ [periplasm] + Menaquinol 8 [cytosol] + Trimethylamine N-oxide [periplasm] => H2O [periplasm] + Menaquinone 8 [cytosol] + trimethylamine [periplasm]. Trimethylamine N-oxide reductase menaquinol 8 (extracellular) irreversible, periplasmatic, no gene assigned.
- 2-Demethylmenaquinol 8 [cytosol] + H+ [periplasm] + Trimethylamine N-oxide [periplasm] <=> 2-Demethylmenaquinone 8 [cytosol] + H2O [periplasm] + trimethylamine [periplasm]. Trimethylamine N-oxide reductase demethylmenaquinol 8 (extracellular), periplasmatic, no gene assigned.
- 2-Demethylmenaquinone 8 + Hydrogen => 2-Demethylmenaquinol 8 in the cytosol. Hydrogenase (Demethylmenaquinone-8: 2 protons) (EC 1.12.99.6), encoded by (BC51_RS17595 or BC51_RS06900) and (BC51_RS17600 or BC51_RS06885).
- 2-Demethylmenaquinol 8 + Dimethyl sulfoxide => 2-Demethylmenaquinone 8 + Dimethyl sulfide + H2O in the cytosol. Dimethyl sulfoxide reductase (Demethylmenaquinol 8) (EC 1.8.5.3), encoded by (BC51_RS18175 or BC51_RS09125) and (BC51_RS09120 or BC51_RS18180) and (BC51_RS18170 or BC51_RS09130).
- 2-Demethylmenaquinone 8 + H+ + NADH => 2-Demethylmenaquinol 8 + NAD+ in the cytosol. NADH dehydrogenase (demethylmenaquinone-8 & 0 protons) (EC 1.6.5.3), encoded by WP_001301763.1 or BC51_RS16390.
- 2-Demethylmenaquinol 8 [cytosol] + Dimethyl sulfoxide [periplasm] => 2-Demethylmenaquinone 8 [cytosol] + Dimethyl sulfide [periplasm] + H2O [periplasm]. Dimethyl sulfoxide reductase (2-demethylmenaquinone), periplasmatic, no gene assigned.
- 2-Demethylmenaquinol 8 + H+ + Trimethylamine N-oxide => 2-Demethylmenaquinone 8 + H2O + trimethylamine in the cytosol. Trimethylamine N-oxide reductase (demethylmenaquinol 8) (EC 1.6.6.9), encoded by (BC51_RS09130 or BC51_RS18170) and (BC51_RS18175 or BC51_RS09125) and (BC51_RS09120 or BC51_RS18180).
- H+ + NADH + Ubiquinone-8 => NAD+ + Ubiquinol-8 in the cytosol. NADH dehydrogenase (ubiquinone-8 ) (EC 1.6.5.3), encoded by BC51_RS16390 or WP_001301763.1.
- 4.5 H+ [cytosol] + NADH [cytosol] + Ubiquinone-8 [cytosol] => 3.5 H+ [periplasm] + NAD+ [cytosol] + Ubiquinol-8 [cytosol]. NADH dehydrogenase (ubiquinone-8 & 3.5 protons), periplasmatic, no gene assigned.
- 2 H+ [cytosol] + Nitrate [cytosol] + Ubiquinol-8 [cytosol] => H2O [cytosol] + 2 H+ [periplasm] + Nitrite [cytosol] + Ubiquinone-8 [cytosol]. Nitrate reductase (Ubiquinol-8), periplasmatic, no gene assigned.
- Nitrate [periplasm] + Ubiquinol-8 [cytosol] => H2O [periplasm] + Nitrite [periplasm] + Ubiquinone-8 [cytosol]. Respiratory nitrate reductase, periplasmic (Ubiquinol), periplasmatic, no gene assigned.
- Glycerol 3-phosphate + Chinone <=> Dihydroxyacetone phosphate + Hydroquinone in the cytosol. sn-glycerol 3-phosphate:quinone oxidoreductase, encoded by WP_000448121.1.

Genes: BC51_RS09125, BC51_RS18175, BC51_RS18180, BC51_RS09120, BC51_RS18170, BC51_RS09130, WP_000055981.1, BC51_RS17985, BC51_RS18610, BC51_RS20240, WP_001287049.1, BC51_RS02470, WP_000796310.1, BC51_RS17595, BC51_RS06900, BC51_RS17600, BC51_RS06885, WP_001301763.1, BC51_RS16390, BC51_RS01635, WP_000448121.1